One subsystem of Path2Models BMID000000142525, a genome-scale metabolic model of Listeria monocytogenes ATCC 19117: 10 reactions and 11 genes.
The model assigns no subsystems; reactions are grouped by the KEGG pathway of their KEGG reaction, so a group may be only a fragment of its pathway. Arrows are two-way because the pipeline did not curate directions.

1. 1-(5-phospho-D-ribosyl)-ATP:diphosphate phospho-alpha-D-ribosyl-transferase, EC 2.4.2.17
   ATP + 5-phosphoribosyl diphosphate <=> diphosphate(3-) + 1-(5-phospho-D-ribosyl)-ATP  (intracellular)
   Genes: LMOATCC19117_0598 or LMOATCC19117_0599

2. Phosphoribosyl-ATP pyrophosphohydrolase, EC 3.6.1.31
   H(+) + diphosphate(3-) + 1-(5-phosphoribosyl)-5'-AMP <=> 1-(5-phospho-D-ribosyl)-ATP + H2O  (intracellular)
   Genes: LMOATCC19117_0591

3. 5-Amino-2-oxopentanoate:2-oxoglutarate aminotransferase, EC 2.6.1.9
   3-(imidazol-4-yl)-2-oxopropyl phosphate(2-) + L-glutamate <=> L-histidinol phosphate(1-) + 2-oxoglutarate  (intracellular)
   Genes: LMOATCC19117_1943

4. L-Histidinol-phosphate phosphohydrolase, EC 3.1.3.15
   L-histidinol(1+) + phosphate <=> L-histidinol phosphate(1-) + H2O  (intracellular)
   Genes: LMOATCC19117_0600

5. D-erythro-1-(Imidazol-4-yl)glycerol 3-phosphate hydro-lyase, EC 4.2.1.19
   3-(imidazol-4-yl)-2-oxopropyl phosphate(2-) + H2O <=> D-erythro-1-(imidazol-4-yl)glycerol 3-phosphate(2-)  (intracellular)
   Genes: LMOATCC19117_0596

6. R04558, EC 2.4.2.-, 4.1.3.-
   H(+) + D-erythro-1-(imidazol-4-yl)glycerol 3-phosphate(2-) + 5-amino-1-(5-phospho-D-ribosyl)imidazole-4-carboxamide(2-) + L-glutamate <=> 5-[(5-phospho-1-deoxy-D-ribulos-1-ylimino)methylamino]-1-(5-phospho-D-ribosyl)imidazole-4-carboxamide + L-glutamine zwitterion  (intracellular)
   Genes: LMOATCC19117_0593 or LMOATCC19117_0595

7. N-(5'-Phospho-D-ribosylformimino)-5-amino-1- (5''-phospho-D-ribosyl)-4-imidazolecarboxamide ketol-isomerase, EC 5.3.1.16
   1-(5-phospho-D-ribosyl)-5-[(5-phospho-D-ribosylamino)methylideneamino]imidazole-4-carboxamide(4-) <=> 5-[(5-phospho-1-deoxy-D-ribulos-1-ylimino)methylamino]-1-(5-phospho-D-ribosyl)imidazole-4-carboxamide  (intracellular)
   Genes: LMOATCC19117_0594

8. 1-(5-phospho-D-ribosyl)-AMP 1,6-hydrolase, EC 3.5.4.19
   1-(5-phospho-D-ribosyl)-5-[(5-phospho-D-ribosylamino)methylideneamino]imidazole-4-carboxamide(4-) <=> 1-(5-phosphoribosyl)-5'-AMP + H2O  (intracellular)
   Genes: LMOATCC19117_0592

9. L-histidinal:NAD+ oxidoreductase, EC 1.1.1.23
   H2O + L-histidinal + NAD(+) <=> 2 H(+) + NADH(2-) + L-histidine zwitterion  (intracellular)
   Genes: LMOATCC19117_0597

10. L-Histidinol:NAD+ oxidoreductase, EC 1.1.1.23
   H(+) + NADH(2-) + L-histidinal <=> L-histidinol(1+) + NAD(+)  (intracellular)
   Genes: LMOATCC19117_0597

Genes: LMOATCC19117_0598, LMOATCC19117_0599, LMOATCC19117_0597, LMOATCC19117_0600, LMOATCC19117_1943, LMOATCC19117_0596, LMOATCC19117_0594, LMOATCC19117_0592, LMOATCC19117_0591, LMOATCC19117_0593, LMOATCC19117_0595

Subsystem: Histidine metabolism